nitrite-dependent anaerobic methane oxidation in an organism or community that the file does not name
Subsystem of myb71 (jotech/gapseq), a genome-scale metabolic model of an organism or community that the file does not name. It holds 4 reactions and 1 gene.

1. nitric-oxide:ferricytochrome-c oxidoreductase (rxn00567_c0), EC 1.7.2.1
   2 H+ [cytosol] + Cytochrome c2+ [cytosol] + Nitrite [extracellular space] -> Cytochrome c3+ [cytosol] + H2O [extracellular space] + NO [extracellular space]
   Genes: MYb71_1_970

2. nitric-oxide:ferricytochrome-c2 oxidoreductase (rxn05889_c0), EC 1.7.2.1
   2 H+ + Nitrite + Ferrocytochrome c2 -> H2O + NO + Ferricytochrome c2  (cytosol)
   Genes: MYb71_1_970

3. nitric-oxide:oxidized azurin oxidoreductase (rxn05890_c0), EC 1.7.2.1
   2 H+ + Nitrite + Reduced azurin -> H2O + NO + Oxidized azurin  (cytosol)
   Genes: MYb71_1_970

4. Nitrite reductase (NO forming) (rxn90093_c0), EC 1.7.2.1
   2 H+ + Cytochrome c2+ + Nitrite -> H2O + Cytochrome c3+ + NO  (cytosol)
   Genes: MYb71_1_970